One subsystem of 118 (SBRG/bigg_models), a genome-scale metabolic model of an organism or community that the file does not name: 3 reactions and 5 genes.

1. D Galactosamine transport via PEPPyr  periplasm
   D Galactosamine [periplasm] + Phosphoenolpyruvate [cytosol] → D Galactosamine 6 phosphate [cytosol] + Pyruvate [cytosol]
   Genes: ECBD_0606 and ECBD_0602 and ECBD_0601 and ECBD_0600

2. N Acetyl D Galactosamine 6 phosphate isomerase, EC 3.5.99, 5.3.1.-
   D Galactosamine 6 phosphate + H2O → Ammonium + D Tagatose 6 phosphate  (cytosol)
   Genes: ECBD_0599

3. D Galactosamine 6 phosphate isomerase
   N Acetyl D galactosamine 6 phosphate + H2O → Ammonium + D Galactosamine 6 phosphate  (cytosol)
   Genes: ECBD_0599

Subsystem: Alternate Carbon source